Listeria_monocytogenes_4a_L99 (opencobra/cobratoolbox): Propanoate metabolism
Organism: Listeria monocytogenes
5 reactions and 9 genes.

1. S Propane 1 2 diol dehydratase
   (S)-propane-1,2-diol -> H2O + Propanal  (cytosol)
   Genes: 565047.3.peg.1152 or 565047.3.peg.1150 or 565047.3.peg.1151

2. Acetoacetyl-CoA:acetate CoA-transferase, EC 6.2.1.16
   CoA + ATP + acetoacetate -> Acetoacetyl-CoA + AMP + Diphosphate  (cytosol)
   Genes: 565047.3.peg.376

3. 2-Oxobutanoate formate lyase, EC 2.3.1, 2.3.1.54
   CoA + 2-Oxobutanoate -> Formate + Propanoyl-CoA  (cytosol)
   Genes: 565047.3.peg.2000 or 565047.3.peg.1484

4. Phosphate acetyltransferase, EC 2.3.1.222, 2.3.1.8
   phosphate + Propanoyl-CoA -> CoA + Propanoyl phosphate  (cytosol)
   Genes: 565047.3.peg.2193

5. Propionate kinase, EC 2.7.2.15
   ADP + Propanoyl phosphate <-> ATP + propionate  (cytosol)
   Genes: 565047.3.peg.1165 or 565047.3.peg.1660

Genes: 565047.3.peg.1152, 565047.3.peg.1150, 565047.3.peg.1151, 565047.3.peg.376, 565047.3.peg.2000, 565047.3.peg.1484, 565047.3.peg.1165, 565047.3.peg.1660, 565047.3.peg.2193